GCA_014931415.1 (dienerlab/2026_strain_course): peptidoglycan maturation (meso-diaminopimelate containing)
Organism: an organism or community that the file does not name
10 reactions and 7 genes.

1. murein D,D-carboxypeptidase (murein5p5p) (periplasm) (rxn08892_c0), EC 3.4.16.4
   H2O + two linked disacharide pentapeptide murein units (uncrosslinked, middle of chain) <-> D-Alanine + two linked disacharide pentapeptide and tetrapeptide murein units (uncrosslinked, middle of chain)  (cytosol)
   Genes: CP063121_1_1108 or CP063121_1_1358 or CP063121_1_1376 or CP063121_1_66 or CP063121_1_69 or CP063121_1_701

2. murein D,D-carboxypeptidase (murein5px4p) (periplasm) (rxn08890_c0), EC 3.4.16.4
   D-Alanine + two disacharide linked murein units, tetrapeptide corsslinked tetrapeptide (A2pm->D-ala) (middle of chain) -> H2O + two disacharide linked murein units, pentapeptide crosslinked tetrapeptide (A2pm->D-ala) (middle of chain)  (cytosol)
   Genes: CP063121_1_1108 or CP063121_1_1358 or CP063121_1_1376 or CP063121_1_66 or CP063121_1_69 or CP063121_1_701

3. murein L,D-carboxypeptidase (murein5px4p) (periplasm) (rxn08926_c0), EC 3.4.17.13
   H2O + two disacharide linked murein units, pentapeptide crosslinked tetrapeptide (A2pm->D-ala) (middle of chain) <-> Ala-Ala + two disacharide linked murein units, tripeptide crosslinked tetrapeptide (A2pm->D-ala) (middle of chain)  (cytosol)
   Genes: CP063121_1_1642

4. murein L,D-carboxypeptidase (murein5p5p) (periplasm) (rxn08928_c0), EC 3.4.17.13
   H2O + two linked disacharide pentapeptide murein units (uncrosslinked, middle of chain) <-> Ala-Ala + two linked disacharide pentapeptide and tripeptide murein units (uncrosslinked, middle of chain)  (cytosol)
   Genes: CP063121_1_1642

5. murein D,D-carboxypeptidase (murein5p3p) (periplasm) (rxn08894_c0), EC 3.4.16.4
   H2O + two linked disacharide pentapeptide and tripeptide murein units (uncrosslinked, middle of chain) <-> D-Alanine + two linked disacharide tetrapeptide and tripeptide murein units (uncrosslinked, middle of chain)  (cytosol)
   Genes: CP063121_1_1108 or CP063121_1_1358 or CP063121_1_1376 or CP063121_1_66 or CP063121_1_69 or CP063121_1_701

6. murein D,D-carboxypeptidase (murein5px4px4p) (periplasm) (rxn08891_c0), EC 3.4.16.4
   D-Alanine + three disacharide linked murein units (tetrapeptide crosslinked tetrapeptide (A2pm->D-ala) & tetrapeptide corsslinked tetrapeptide (A2pm->D-ala)) (middle of chain) -> H2O + three disacharide linked murein units (pentapeptide crosslinked tetrapeptide (A2pm->D-ala) tetrapeptide corsslinked tetrapeptide (A2pm->D-ala)) (middle of chain)  (cytosol)
   Genes: CP063121_1_1108 or CP063121_1_1358 or CP063121_1_1376 or CP063121_1_66 or CP063121_1_69 or CP063121_1_701

7. murein D,D-carboxypeptidase (murein5p4p) (periplasm) (rxn08893_c0), EC 3.4.16.4
   H2O + two linked disacharide pentapeptide and tetrapeptide murein units (uncrosslinked, middle of chain) <-> D-Alanine + two linked disacharide tetrapeptide murein units (uncrosslinked, middle of chain)  (cytosol)
   Genes: CP063121_1_1108 or CP063121_1_1358 or CP063121_1_1376 or CP063121_1_66 or CP063121_1_69 or CP063121_1_701

8. murein L,D-carboxypeptidase (murein4p4p) (periplasm) (rxn08927_c0), EC 3.4.17.13
   H2O + two linked disacharide tetrapeptide murein units (uncrosslinked, middle of chain) <-> D-Alanine + two linked disacharide tetrapeptide and tripeptide murein units (uncrosslinked, middle of chain)  (cytosol)
   Genes: CP063121_1_1642

9. murein L,D-carboxypeptidase (murein4p3p) (periplasm) (rxn08929_c0), EC 3.4.17.13
   H2O + two linked disacharide tetrapeptide and tripeptide murein units (uncrosslinked, middle of chain) <-> D-Alanine + two linked disacharide tripeptide murein units (uncrosslinked, middle of chain)  (cytosol)
   Genes: CP063121_1_1642

10. murein L,D-carboxypeptidase (murein5px3p) (periplasm) (rxn08930_c0), EC 3.4.17.13
   H2O + two disacharide linked murein units, pentapeptide corsslinked tripeptide (A2pm->A2pm) (middle of chain) -> Ala-Ala + two disacharide linked murein units, tripeptide crosslinked tripeptide (A2pm->A2pm) (middle of chain)  (cytosol)
   Genes: CP063121_1_1642

Genes: CP063121_1_1108, CP063121_1_1358, CP063121_1_1376, CP063121_1_66, CP063121_1_69, CP063121_1_701, CP063121_1_1642